Purine metabolism in Yarrowia lipolytica CLIB122
Subsystem of blankName (JBiaggi/GECKO), a genome-scale metabolic model of Yarrowia lipolytica CLIB122. It holds 86 reactions and 56 genes.

reaction | equation | compartment | EC | gene rule | PMID
34: 3',5'-cyclic-nucleotide phosphodiesterase | H2O + 3',5'-cyclic dAMP → H+_p+1 + dAMP | cytoplasm | - | YALI0A08041g | -
143: adenosine monophosphate deaminase | H+_p+1 + H2O + AMP → ammonium + IMP | cytoplasm | - | YALI0E11495g | -
77: 5'-nucleotidase (IMP) | H2O + IMP → phosphate + inosine | cytoplasm | - | YALI0E11913g | -
951: inosine phosphorylase | phosphate + inosine ⇌ hypoxanthine + alpha-D-ribose 1-phosphate | cytoplasm | - | YALI0F30129g | -
562: hypoxanthine phosphoribosyltransferase (Hypoxanthine) | PRPP + hypoxanthine → IMP + diphosphate | cytoplasm | - | YALI0E16753g | -
153: adenylosuccinate synthase | IMP + GTP + L-aspartate → 2 H+_p+1 + phosphate + adenylo-succinate + GDP | cytoplasm | - | YALI0E28963g | -
190: allantoinase | H2O + allantoin ⇌ H+_p+1 + allantoate | cytoplasm | - | YALI0F23243g | -
204: Ap4A hydrolase | H2O + P(1),P(4)-bis(5'-adenosyl) tetraphosphate ⇌ 2 H+_p+1 + 2 ADP | cytoplasm | - | YALI0E32736g | -
222: ATP adenylyltransferase | H+_p+1 + ATP + ADP → phosphate + P(1),P(4)-bis(5'-adenosyl) tetraphosphate | cytoplasm | - | YALI0F30349g | -
223: ATP adenylyltransferase | H+_p+1 + ADP + GTP → phosphate + P1-(5'-adenosyl),P4-(5'-guanosyl) tetraphosphate | cytoplasm | - | YALI0F30349g | -
224: ATP adenylyltransferase | H+_p+1 + GTP + GDP → phosphate + P(1),P(4)-bis(5'-guanosyl) tetraphosphate | cytoplasm | - | YALI0F30349g | -
526: guanine deaminase | H+_p+1 + H2O + guanine → ammonium + 9H-xanthine | cytoplasm | - | YALI0E25740g | -
952: purine-nucleoside phosphorylase (xanthosine) | phosphate + xanthosine ⇌ 9H-xanthine + alpha-D-ribose 1-phosphate | cytoplasm | - | YALI0F30129g | -
1091: xanthine phosphoribosyltransferase | PRPP + 9H-xanthine → diphosphate + xanthosine-5-phosphate | cytoplasm | - | YALI0E16753g | -
514: GMP synthase | H2O + L-glutamine + ATP + xanthosine-5-phosphate → 2 H+_p+1 + L-glutamate + AMP + GMP + diphosphate | cytoplasm | - | YALI0B16104g | -
908: phosphoribosyl amino imidazolesuccinocarbozamide synthetase | ATP + L-aspartate + phosphoribosyl-carboxy-aminoimidazole ⇌ H+_p+1 + phosphate + ADP + 5'-phosphoribosyl-4-(N-succinocarboxamide)-5-aminoimidazole | cytoplasm | - | YALI0E33033g | -
151: adenylosuccinate lyase (AICAR) | 5'-phosphoribosyl-4-(N-succinocarboxamide)-5-aminoimidazole → AICAR + fumarate | cytoplasm | - | YALI0B17402g | -
912: phosphoribosylaminoimidazolecarboxamide formyltransferase | AICAR + 10-formyl-THF ⇌ THF + phosphoribosyl-formamido-carboxamide | cytoplasm | - | YALI0D24409g | -
570: inosine monophosphate cyclohydrolase | phosphoribosyl-formamido-carboxamide ⇌ H2O + IMP | cytoplasm | - | YALI0D24409g | -
565: IMP dehydrogenase | H2O + IMP + NAD → H+_p+1 + NADH + xanthosine-5-phosphate | cytoplasm | - | YALI0D21530g | -
1620: 5'-nucleotidase (XMP) | H2O + xanthosine-5-phosphate → phosphate + xanthosine | cytoplasm | - | YALI0A08217g or YALI0C19866g | -
152: adenylosuccinate lyase | adenylo-succinate ⇌ AMP + fumarate | cytoplasm | - | YALI0B17402g | -
528: guanylate kinase | GMP + ATP ⇌ ADP + GDP | cytoplasm | - | YALI0C16434g | -
529: guanylate kinase (GMP:dATP) | GMP + dATP ⇌ GDP + dADP | cytoplasm | - | YALI0C16434g | -
796: nucleoside diphosphate kinase | ATP + dADP ⇌ ADP + dATP | cytoplasm | - | YALI0F09229g | -
1729: deoxyadenylate kinase | dAMP + ATP ⇌ ADP + dADP | cytoplasm | - | YALI0F09339g | -
1619: 5'-nucleotidase (GMP) | H2O + GMP → phosphate + guanosine | cytoplasm | - | YALI0A08217g or YALI0C19866g | -
515: gnnuc | guanosine → D-ribose + guanine | cytoplasm | - | YALI0F03597g | -
527: guanine phosphoribosyltransferase | PRPP + guanine → GMP + diphosphate | cytoplasm | - | YALI0E16753g | -
947: purine-nucleoside phosphorylase (deoxyguanosine) | phosphate + 2'-deoxyguanosine ⇌ 2-deoxy-D-ribofuranose 1-phosphate + guanine | cytoplasm | - | YALI0F30129g | -
946: purine-nucleoside phosphorylase (deoxyadenosine) | phosphate + 2'-deoxyadenosine ⇌ adenine + 2-deoxy-D-ribofuranose 1-phosphate | cytoplasm | - | YALI0F30129g | -
139: adenine phosphoribosyltransferase | adenine + PRPP → AMP + diphosphate | cytoplasm | - | YALI0D05797g | -
944: purine-nucleoside phosphorylase (adenosine) | phosphate + adenosine ⇌ adenine + alpha-D-ribose 1-phosphate | cytoplasm | - | YALI0F30129g | -
907: phosphopentomutase | alpha-D-ribose 1-phosphate ⇌ ribose-5-phosphate | cytoplasm | - | YALI0E02244g or YALI0E02090g | -
916: phosphoribosylpyrophosphate synthetase | ATP + ribose-5-phosphate → H+_p+1 + AMP + PRPP | cytoplasm | - | (YALI0B00836g and YALI0E32351g) or (YALI0B00836g and YALI0F25047g) | -
915: phosphoribosylpyrophosphate amidotransferase | H2O + L-glutamine + PRPP → L-glutamate + diphosphate + 5-phosphoribosylamine | cytoplasm | - | YALI0B15304g | -
914: phosphoribosylglycinamidine synthetase | ATP + L-glycine + 5-phosphoribosylamine → H+_p+1 + phosphate + ADP + 5-phospho-ribosyl-glycineamide | cytoplasm | - | YALI0F21010g | -
499: glycinamide ribotide transformylase | 10-formyl-THF + 5-phospho-ribosyl-glycineamide → H+_p+1 + 5'-phosphoribosyl-N-formylglycineamide + THF | cytoplasm | - | YALI0D03069g | -
79: 5'-phosphoribosylformyl glycinamidine synthetase | H2O + L-glutamine + ATP + 5'-phosphoribosyl-N-formylglycineamide → H+_p+1 + phosphate + L-glutamate + ADP + 5'-phosphoribosyl-N-formylglycineamidine | cytoplasm | - | YALI0F30019g | -
855: phopshoribosylaminoimidazole synthetase | ATP + 5'-phosphoribosyl-N-formylglycineamidine → 2 H+_p+1 + phosphate + ADP + 5'-phosphoribosyl-5-aminoimidazole | cytoplasm | - | YALI0F21010g | -
911: phosphoribosylaminoimidazole-carboxylase | H2O + carbon dioxide + ATP + 5'-phosphoribosyl-5-aminoimidazole → H+_p+1 + phosphate + ADP + phosphoribosyl-carboxy-aminoimidazole | cytoplasm | - | YALI0B23188g | -
iNL010_xxx: glycinamide ribonucleotide transformylase | formate + ATP + 5-phospho-ribosyl-glycineamide → phosphate + ADP + 5'-phosphoribosyl-N-formylglycineamide | cytoplasm | - | - | -
949: guanosine phosphorylase | phosphate + guanosine ⇌ guanine + alpha-D-ribose 1-phosphate | cytoplasm | - | YALI0F30129g | -
948: purine-nucleoside phosphorylase (deoxyinosine) | phosphate + 2'-deoxyinosine ⇌ 2-deoxy-D-ribofuranose 1-phosphate + hypoxanthine | cytoplasm | - | YALI0F30129g | -
yli0031: xanthine dehydrogenase | H2O + NAD + 9H-xanthine → H+_p+1 + NADH + urate | cytoplasm | - | YALI0B22924g | -
yli0032: urate oxidase | H2O + oxygen + urate → hydrogen peroxide + 5-hydroxyisourate | cytoplasm | - | YALI0A06974g | -
yli0033: hydroxyisourate hydrolase | H2O + 5-hydroxyisourate → OHCU | cytoplasm | - | YALI0F09251g | -
yli0034: OHCU decarboxylase | OHCU ⇌ carbon dioxide + allantoin | cytoplasm | - | YALI0F22605g | -
189: allantoate amidinohydrolase | H2O + allantoate ⇌ urea + ureidoglycolic acid | cytoplasm | - | YALI0D18337g | -
1076: ureidoglycolate hydrolase | ureidoglycolic acid → glyoxylate + urea | cytoplasm | - | YALI0F06710g | -
1614: 5'-nucleotidase (dAMP) | H2O + dAMP → phosphate + 2'-deoxyadenosine | cytoplasm | - | YALI0A08217g or YALI0C19866g | -
35: 3',5'-cyclic-nucleotide phosphodiesterase | H2O + 3',5'-cyclic IMP → H+_p+1 + IMP | cytoplasm | - | YALI0A08041g | -
37: 3',5'-cyclic-nucleotide phosphodiesterase | H2O + 3',5'-cyclic CMP → H+_p+1 + CMP | cytoplasm | - | YALI0A08041g | -
146: adenosylmethionine-8-amino-7-oxononanoate transaminase | 8-amino-7-oxononanoate + S-adenosyl-L-methionine ⇌ 7,8-diaminononanoate + S-adenosyl-4-methylthio-2-oxobutanoate | cytoplasm | - | YALI0A08734g or YALI0C05709g | -
147: adenylate cyclase | ATP → 3',5'-cyclic AMP + diphosphate | cytoplasm | - | YALI0B18759g | -
33: 3',5'-cyclic-nucleotide phosphodiesterase | H2O + 3',5'-cyclic AMP → H+_p+1 + AMP | cytoplasm | - | YALI0E32527g or YALI0A08041g | -
148: adenylate kinase | AMP + ATP ⇌ 2 ADP | cytoplasm | - | YALI0B00704g | -
149: adenylate kinase | ATP + AMP ⇌ 2 ADP | mitochondrion | - | YALI0F26521g | -
150: adenylate kinase (GTP) | AMP + GTP ⇌ ADP + GDP | mitochondrion | - | YALI0F26521g | -
767: NAD nucleosidase nuclear | H2O + NAD → H+_p+1 + ADP-ribose + nicotinamide | nucleus | - | YALI0D20724g or YALI0D02145g or YALI0F11583g | -
788: nucleoside diphosphatase | H2O + ADP → H+_p+1 + phosphate + AMP | cytoplasm | - | YALI0C19712g | -
789: nucleoside diphosphatase | H2O + GDP → H+_p+1 + phosphate + GMP | cytoplasm | - | YALI0C19712g | -
800: nucleoside diphosphate kinase | ATP + GDP ⇌ ADP + GTP | cytoplasm | - | YALI0F09229g | -
802: nucleoside diphosphate kinase | ATP + dIDP ⇌ ADP + dITP | cytoplasm | - | YALI0F09229g | -
R03531: 2'-Deoxyinosine-5'-triphosphate pyrophosphohydrolase | H2O + dITP → H+_p+1 + diphosphate + 2'-deoxyinosine-5-phosphate | cytoplasm | - | YALI0C12771g | -
804: nucleoside triphosphatase | H2O + GTP → H+_p+1 + phosphate + GDP | cytoplasm | - | YALI0C19712g | -
945: purine-nucleoside phosphorylase (adenosine) | phosphate + adenosine ⇌ adenine + alpha-D-ribose 1-phosphate | mitochondrion | - | YALI0F30129g | -
950: guanosine phosphorylase | phosphate + guanosine ⇌ alpha-D-ribose 1-phosphate + guanine | mitochondrion | - | YALI0F30129g | -
970: ribonucleoside-triphosphate reductase (ATP) | ATP + TRX1 → H2O + dATP + TRX1-disulphide | cytoplasm | - | YALI0F01496g | -
972: ribonucleoside-triphosphate reductase (GTP) | GTP + TRX1 → H2O + TRX1-disulphide + dGTP | cytoplasm | - | YALI0F01496g | -
798: nucleoside diphosphate kinase | ATP + dGDP ⇌ ADP + dGTP | cytoplasm | - | YALI0F09229g | -
R01855: 2'-Deoxyguanosine 5'-triphosphate diphosphohydrolase | H2O + dGTP → H+_p+1 + diphosphate + dGMP | cytoplasm | - | YALI0B22924g | -
330: deoxyguanylate kinase (dGMP:ATP) | ATP + dGMP ⇌ ADP + dGDP | cytoplasm | - | YALI0C16434g | -
1616: 5'-nucleotidase (dGMP) | H2O + dGMP → phosphate + 2'-deoxyguanosine | cytoplasm | - | YALI0A08217g or YALI0C19866g | -
974: ribonucleotide reductase | ADP + TRX1 → H2O + dADP + TRX1-disulphide | cytoplasm | - | YALI0D03333g or YALI0F31735g or YALI0B03630g | -
978: ribonucleotide reductase | GDP + TRX1 → H2O + dGDP + TRX1-disulphide | cytoplasm | - | YALI0D03333g or YALI0F31735g or YALI0B03630g | -
1613: 5'-nucleotidase (AMP) | H2O + AMP → phosphate + adenosine | cytoplasm | - | YALI0A08217g or YALI0C19866g | -
142: adenosine kinase | ATP + adenosine → H+_p+1 + AMP + ADP | cytoplasm | - | YALI0F23463g | -
iYL0540: ADP-ribose ribophosphohydrolase | H2O + ADP-ribose → 2 H+_p+1 + AMP + ribose-5-phosphate | cytoplasm | - | YALI0F07821g | -
R00426: GTP diphosphohydrolase (diphosphate-forming); | H2O + GTP → H+_p+1 + GMP + diphosphate | cytoplasm | - | YALI0F26587g | -
R00434: GTP diphosphate-lyase (cyclizing; 3',5'-cyclic-GMP-forming) | H2O + GTP → H+_p+1 + 3',5'-cyclic GMP + diphosphate | cytoplasm | - | YALI0B22924g | -
36: 3',5'-cyclic-nucleotide phosphodiesterase | H2O + 3',5'-cyclic GMP → H+_p+1 + GMP | cytoplasm | - | YALI0A08041g | -
793: nucleoside diphosphatase | H2O + IDP → H+_p+1 + phosphate + IMP | cytoplasm | - | YALI0C19712g | -
801: nucleoside diphosphate kinase | ATP + IDP ⇌ ADP + ITP | cytoplasm | - | YALI0F09229g | -
807: nucleoside triphosphatase | H2O + ITP → H+_p+1 + phosphate + IDP | cytoplasm | - | YALI0C19712g | -
R00720: Inosine 5'-triphosphate pyrophosphohydrolase | H2O + ITP → H+_p+1 + IMP + diphosphate | cytoplasm | - | YALI0B22924g | -